AGORA2 Bacteroides clarus YIT 12056: Transport, periplasmatic (part 5 of 5)
Organism: Bacteroides clarus YIT 12056
859 reactions.

696. beta-glucuronidase reaction product export R-7-Hydroxywarfarin, periplasmatic (R_7OH_WARFtepp)
   R-7-Hydroxywarfarin [cytosol] -> R-7-Hydroxywarfarin [periplasm]

697. R-7-Hydroxywarfarin diffusion extracellular to periplasm (R_7OH_WARFtex)
   R-7-Hydroxywarfarin [extracellular space] <-> R-7-Hydroxywarfarin [periplasm]

698. R-8-Hydroxywarfarin Glucuronate diffusion extracellular to periplasm (R_8OH_WARF_GLCtex)
   R-8-Hydroxywarfarin Glucuronate [extracellular space] <-> R-8-Hydroxywarfarin Glucuronate [periplasm]

699. Glucuronate transport in via proton symport R-8-Hydroxywarfarin Glucuronate, periplasmatic (R_8OH_WARF_GLCt2pp)
   R-8-Hydroxywarfarin Glucuronate [periplasm] + H+ [periplasm] -> R-8-Hydroxywarfarin Glucuronate [cytosol] + H+ [cytosol]

700. beta-glucuronidase reaction product export R-8-Hydroxywarfarin, periplasmatic (R_8OH_WARFtepp)
   R-8-Hydroxywarfarin [cytosol] -> R-8-Hydroxywarfarin [periplasm]

701. R-8-Hydroxywarfarin diffusion extracellular to periplasm (R_8OH_WARFtex)
   R-8-Hydroxywarfarin [extracellular space] <-> R-8-Hydroxywarfarin [periplasm]

702. beta-glucuronidase reaction product export Sb-611855 (Intermediate Of M3), periplasmatic (SB_611855tepp)
   Sb-611855 (Intermediate Of M3) [cytosol] -> Sb-611855 (Intermediate Of M3) [periplasm]

703. Sb-611855 (Intermediate Of M3) diffusion extracellular to periplasm (SB_611855tex)
   Sb-611855 (Intermediate Of M3) [extracellular space] <-> Sb-611855 (Intermediate Of M3) [periplasm]

704. beta-glucuronidase reaction product export Sb_Y (Intermediate Of M4), periplasmatic (SB_Ytepp)
   Sb_Y (Intermediate Of M4) [cytosol] -> Sb_Y (Intermediate Of M4) [periplasm]

705. Sb_Y (Intermediate Of M4) diffusion extracellular to periplasm (SB_Ytex)
   Sb_Y (Intermediate Of M4) [extracellular space] <-> Sb_Y (Intermediate Of M4) [periplasm]

706. SCH 488128 diffusion extracellular to periplasm (SCH_488128tex)
   SCH 488128 [extracellular space] <-> SCH 488128 [periplasm]

707. Glucuronate transport in via proton symport SCH 488128, periplasmatic (SCH_488128t2pp)
   H+ [periplasm] + SCH 488128 [periplasm] -> H+ [cytosol] + SCH 488128 [cytosol]

708. SCH 57871 Glucuronide diffusion extracellular to periplasm (SCH_57871_GLCtex)
   SCH 57871 Glucuronide [extracellular space] <-> SCH 57871 Glucuronide [periplasm]

709. Glucuronate transport in via proton symport SCH 57871 Glucuronide, periplasmatic (SCH_57871_GLCt2pp)
   H+ [periplasm] + SCH 57871 Glucuronide [periplasm] -> H+ [cytosol] + SCH 57871 Glucuronide [cytosol]

710. beta-glucuronidase reaction product export SCH 57871, periplasmatic (SCH_57871tepp)
   SCH 57871 [cytosol] -> SCH 57871 [periplasm]

711. SCH 57871 diffusion extracellular to periplasm (SCH_57871tex)
   SCH 57871 [extracellular space] <-> SCH 57871 [periplasm]

712. Nw 1689 Acyl Glucuronide diffusion extracellular to periplasm (SFND_1689_GLCtex)
   Nw 1689 Acyl Glucuronide [extracellular space] <-> Nw 1689 Acyl Glucuronide [periplasm]

713. Glucuronate transport in via proton symport Nw 1689 Acyl Glucuronide, periplasmatic (SFND_1689_GLCt2pp)
   H+ [periplasm] + Nw 1689 Acyl Glucuronide [periplasm] -> H+ [cytosol] + Nw 1689 Acyl Glucuronide [cytosol]

714. beta-glucuronidase reaction product export Nw 1689 (N-Dealkylated Safinamide), periplasmatic (SFND_1689tepp)
   Nw 1689 (N-Dealkylated Safinamide) [cytosol] -> Nw 1689 (N-Dealkylated Safinamide) [periplasm]

715. Nw 1689 (N-Dealkylated Safinamide) diffusion extracellular to periplasm (SFND_1689tex)
   Nw 1689 (N-Dealkylated Safinamide) [extracellular space] <-> Nw 1689 (N-Dealkylated Safinamide) [periplasm]

716. Sulfathiazole Glucuronide diffusion extracellular to periplasm (SFTZ_GLCtex)
   Sulfathiazole Glucuronide [extracellular space] <-> Sulfathiazole Glucuronide [periplasm]

717. Glucuronate transport in via proton symport Sulfathiazole Glucuronide, periplasmatic (SFTZ_GLCt2pp)
   H+ [periplasm] + Sulfathiazole Glucuronide [periplasm] -> H+ [cytosol] + Sulfathiazole Glucuronide [cytosol]

718. beta-glucuronidase reaction product export Sulfathiazole, periplasmatic (SFTZtepp)
   Sulfathiazole [cytosol] -> Sulfathiazole [periplasm]

719. Sulfathiazole diffusion extracellular to periplasm (SFTZtex)
   Sulfathiazole [extracellular space] <-> Sulfathiazole [periplasm]

720. Siroheme diffusion extracellular to periplasm (SHEMEtex)
   Siroheme [extracellular space] <-> Siroheme [periplasm]

721. Siroheme transport via ABC system, periplasmatic (SHEMEabcpp)
   ATP [cytosol] + H2O [cytosol] + Siroheme [periplasm] -> ADP [cytosol] + H+ [cytosol] + phosphate [cytosol] + Siroheme [cytosol]

722. simvastatin-acyl-glucuronide diffusion extracellular to periplasm (SIMVGLUCtex)
   simvastatin-acyl-glucuronide [extracellular space] <-> simvastatin-acyl-glucuronide [periplasm]

723. Glucuronate transport in via proton symport simvastatin-acyl-glucuronide, periplasmatic (SIMVGLUCt2pp)
   H+ [periplasm] + simvastatin-acyl-glucuronide [periplasm] -> H+ [cytosol] + simvastatin-acyl-glucuronide [cytosol]

724. 2-Sulfamoylacetylphenol Glucuronide diffusion extracellular to periplasm (SMAP_GLCtex)
   2-Sulfamoylacetylphenol Glucuronide [extracellular space] <-> 2-Sulfamoylacetylphenol Glucuronide [periplasm]

725. Glucuronate transport in via proton symport 2-Sulfamoylacetylphenol Glucuronide, periplasmatic (SMAP_GLCt2pp)
   H+ [periplasm] + 2-Sulfamoylacetylphenol Glucuronide [periplasm] -> H+ [cytosol] + 2-Sulfamoylacetylphenol Glucuronide [cytosol]

726. beta-glucuronidase reaction product export 2-Sulfamoylacetylphenol, periplasmatic (SMAPtepp)
   2-Sulfamoylacetylphenol [cytosol] -> 2-Sulfamoylacetylphenol [periplasm]

727. 2-Sulfamoylacetylphenol diffusion extracellular to periplasm (SMAPtex)
   2-Sulfamoylacetylphenol [extracellular space] <-> 2-Sulfamoylacetylphenol [periplasm]

728. beta-glucuronidase reaction product export simvastatin dihydroxy acid form, periplasmatic (SMVACIDtepp)
   simvastatin dihydroxy acid form [cytosol] -> simvastatin dihydroxy acid form [periplasm]

729. simvastatin dihydroxy acid form diffusion extracellular to periplasm (SMVACIDtex)
   simvastatin dihydroxy acid form [extracellular space] <-> simvastatin dihydroxy acid form [periplasm]

730. SN38 glucuronide diffusion extracellular to periplasm (SN38Gtex)
   SN38 glucuronide [extracellular space] <-> SN38 glucuronide [periplasm]

731. Glucuronate transport in via proton symport SN38 glucuronide, periplasmatic (SN38Gt2pp)
   H+ [periplasm] + SN38 glucuronide [periplasm] -> H+ [cytosol] + SN38 glucuronide [cytosol]

732. beta-glucuronidase reaction product export SN-38 (active metabolite of irinotecan), periplasmatic (SN38tepp)
   SN-38 [cytosol] -> SN-38 [periplasm]

733. SN-38 diffusion extracellular to periplasm (SN38tex)
   SN-38 [extracellular space] <-> SN-38 [periplasm]

734. sulfate diffusion extracellular to periplasm (SO4tex)
   sulfate [extracellular space] <-> sulfate [periplasm]

735. sulfate transport in via proton symport, periplasmatic (SO4t2pp)
   H+ [periplasm] + sulfate [periplasm] <-> H+ [cytosol] + sulfate [cytosol]

736. Spermidine diffusion extracellular to periplasm (SPMDtex)
   Spermidine [extracellular space] <-> Spermidine [periplasm]

737. spermidine transport via ABC system, periplasmatic (SPMDabcpp), EC 3.6.3.31
   ATP [cytosol] + H2O [cytosol] + Spermidine [periplasm] -> ADP [cytosol] + H+ [cytosol] + phosphate [cytosol] + Spermidine [cytosol]

738. Sulfinpyrazone Glucuronide diffusion extracellular to periplasm (SPZ_GLCtex)
   Sulfinpyrazone Glucuronide [extracellular space] <-> Sulfinpyrazone Glucuronide [periplasm]

739. Glucuronate transport in via proton symport Sulfinpyrazone Glucuronide, periplasmatic (SPZ_GLCt2pp)
   H+ [periplasm] + Sulfinpyrazone Glucuronide [periplasm] -> H+ [cytosol] + Sulfinpyrazone Glucuronide [cytosol]

740. Sulfinpyrazone Sulfone Glucuronide diffusion extracellular to periplasm (SPZ_SFN_GLCtex)
   Sulfinpyrazone Sulfone Glucuronide [extracellular space] <-> Sulfinpyrazone Sulfone Glucuronide [periplasm]

741. Glucuronate transport in via proton symport Sulfinpyrazone Sulfone Glucuronide, periplasmatic (SPZ_SFN_GLCt2pp)
   H+ [periplasm] + Sulfinpyrazone Sulfone Glucuronide [periplasm] -> H+ [cytosol] + Sulfinpyrazone Sulfone Glucuronide [cytosol]

742. beta-glucuronidase reaction product export Sulfinpyrazone Sulfone, periplasmatic (SPZ_SFNtepp)
   Sulfinpyrazone Sulfone [cytosol] -> Sulfinpyrazone Sulfone [periplasm]

743. Sulfinpyrazone Sulfone diffusion extracellular to periplasm (SPZ_SFNtex)
   Sulfinpyrazone Sulfone [extracellular space] <-> Sulfinpyrazone Sulfone [periplasm]

744. beta-glucuronidase reaction product export Sulfinpyrazone, periplasmatic (SPZtepp)
   Sulfinpyrazone [cytosol] -> Sulfinpyrazone [periplasm]

745. Sulfinpyrazone diffusion extracellular to periplasm (SPZtex)
   Sulfinpyrazone [extracellular space] <-> Sulfinpyrazone [periplasm]

746. Sorivudine diffusion extracellular to periplasm (SRVtex)
   Sorivudine [extracellular space] <-> Sorivudine [periplasm]

747. Sorivudine transport in via proton symport, periplasmatic (SRVt2pp)
   H+ [periplasm] + Sorivudine [periplasm] -> H+ [cytosol] + Sorivudine [cytosol]

748. Sitagliptin M3 (Ether Glucuronide Conjugate Of A Hydroxylated Derivative) diffusion extracellular to periplasm (STG_M3tex)
   Sitagliptin M3 (Ether Glucuronide Conjugate Of A Hydroxylated Derivative) [extracellular space] <-> Sitagliptin M3 (Ether Glucuronide Conjugate Of A Hydroxylated Derivative) [periplasm]

749. Glucuronate transport in via proton symport Sitagliptin M3 (Ether Glucuronide Conjugate Of A Hydroxylated Derivative), periplasm... <Preview truncated at 128 characters> (STG_M3t2pp)
   H+ [periplasm] + Sitagliptin M3 (Ether Glucuronide Conjugate Of A Hydroxylated Derivative) [periplasm] -> H+ [cytosol] + Sitagliptin M3 (Ether Glucuronide Conjugate Of A Hydroxylated Derivative) [cytosol]

750. Sitagliptin M4 (N-Carbomyl Glucuronide Conjugate) diffusion extracellular to periplasm (STG_M4tex)
   Sitagliptin M4 (N-Carbomyl Glucuronide Conjugate) [extracellular space] <-> Sitagliptin M4 (N-Carbomyl Glucuronide Conjugate) [periplasm]

751. Glucuronate transport in via proton symport Sitagliptin M4 (N-Carbomyl Glucuronide Conjugate), periplasmatic (STG_M4t2pp)
   H+ [periplasm] + Sitagliptin M4 (N-Carbomyl Glucuronide Conjugate) [periplasm] -> H+ [cytosol] + Sitagliptin M4 (N-Carbomyl Glucuronide Conjugate) [cytosol]

752. beta-glucuronidase reaction product export Sitagliptin, periplasmatic (STGtepp)
   Sitagliptin [cytosol] -> Sitagliptin [periplasm]

753. Sitagliptin diffusion extracellular to periplasm (STGtex)
   Sitagliptin [extracellular space] <-> Sitagliptin [periplasm]

754. Stachyose diffusion extracellular to periplasm (STYStex)
   Stachyose [extracellular space] <-> Stachyose [periplasm]

755. stachyose transport via ABC system (import), periplasmatic (STYSabcpp)
   ATP [cytosol] + H2O [cytosol] + Stachyose [periplasm] -> ADP [cytosol] + H+ [cytosol] + phosphate [cytosol] + Stachyose [cytosol]

756. Succinate diffusion extracellular to periplasm (SUCCtex)
   Succinate [extracellular space] <-> Succinate [periplasm]

757. succinate transport via proton symport, periplasmatic (SUCCt2rpp)
   H+ [periplasm] + Succinate [periplasm] <-> H+ [cytosol] + Succinate [cytosol]

758. Sucrose diffusion extracellular to periplasm (SUCRtex)
   Sucrose [extracellular space] <-> Sucrose [periplasm]

759. sucrose transport in via proton symport, periplasmatic (SUCRt2pp)
   H+ [periplasm] + Sucrose [periplasm] -> H+ [cytosol] + Sucrose [cytosol]

760. S-4-Hydroxywarfarin Glucuronate diffusion extracellular to periplasm (S_4OH_WARF_GLCtex)
   S-4-Hydroxywarfarin Glucuronate [extracellular space] <-> S-4-Hydroxywarfarin Glucuronate [periplasm]

761. Glucuronate transport in via proton symport S-4-Hydroxywarfarin Glucuronate, periplasmatic (S_4OH_WARF_GLCt2pp)
   S-4-Hydroxywarfarin Glucuronate [periplasm] + H+ [periplasm] -> S-4-Hydroxywarfarin Glucuronate [cytosol] + H+ [cytosol]

762. beta-glucuronidase reaction product export S-4-Hydroxywarfarin, periplasmatic (S_4OH_WARFtepp)
   S-4-Hydroxywarfarin [cytosol] -> S-4-Hydroxywarfarin [periplasm]

763. S-4-Hydroxywarfarin diffusion extracellular to periplasm (S_4OH_WARFtex)
   S-4-Hydroxywarfarin [extracellular space] <-> S-4-Hydroxywarfarin [periplasm]

764. S-6-Hydroxywarfarin Glucuronate diffusion extracellular to periplasm (S_6OH_WARF_GLCtex)
   S-6-Hydroxywarfarin Glucuronate [extracellular space] <-> S-6-Hydroxywarfarin Glucuronate [periplasm]

765. Glucuronate transport in via proton symport S-6-Hydroxywarfarin Glucuronate, periplasmatic (S_6OH_WARF_GLCt2pp)
   S-6-Hydroxywarfarin Glucuronate [periplasm] + H+ [periplasm] -> S-6-Hydroxywarfarin Glucuronate [cytosol] + H+ [cytosol]

766. beta-glucuronidase reaction product export S-6-Hydroxywarfarin, periplasmatic (S_6OH_WARFtepp)
   S-6-Hydroxywarfarin [cytosol] -> S-6-Hydroxywarfarin [periplasm]

767. S-6-Hydroxywarfarin diffusion extracellular to periplasm (S_6OH_WARFtex)
   S-6-Hydroxywarfarin [extracellular space] <-> S-6-Hydroxywarfarin [periplasm]

768. N-(2-Methyl-3-Chlorophenyl)-Anthranilic Acid diffusion extracellular to periplasm (TATtex)
   N-(2-Methyl-3-Chlorophenyl)-Anthranilic Acid [extracellular space] <-> N-(2-Methyl-3-Chlorophenyl)-Anthranilic Acid [periplasm]

769. Glucuronate transport in via proton symport N-(2-Methyl-3-Chlorophenyl)-Anthranilic Acid, periplasmatic (TATt2pp)
   H+ [periplasm] + N-(2-Methyl-3-Chlorophenyl)-Anthranilic Acid [periplasm] -> H+ [cytosol] + N-(2-Methyl-3-Chlorophenyl)-Anthranilic Acid [cytosol]

770. Troglitazone Glucuronide diffusion extracellular to periplasm (TGZ_GLCtex)
   Troglitazone Glucuronide [extracellular space] <-> Troglitazone Glucuronide [periplasm]

771. Glucuronate transport in via proton symport Troglitazone Glucuronide, periplasmatic (TGZ_GLCt2pp)
   H+ [periplasm] + Troglitazone Glucuronide [periplasm] -> H+ [cytosol] + Troglitazone Glucuronide [cytosol]

772. beta-glucuronidase reaction product export Troglitazone, periplasmatic (TGZtepp)
   Troglitazone [cytosol] -> Troglitazone [periplasm]

773. Troglitazone diffusion extracellular to periplasm (TGZtex)
   Troglitazone [extracellular space] <-> Troglitazone [periplasm]

774. beta-glucuronidase reaction product export thiomethyl-sulphoxide-conjugate-acetaminophen, periplasmatic (THSACMPtepp)
   thiomethyl-sulphoxide-conjugate-acetaminophen [cytosol] -> thiomethyl-sulphoxide-conjugate-acetaminophen [periplasm]

775. thiomethyl-sulphoxide-conjugate-acetaminophen diffusion extracellular to periplasm (THSACMPtex)
   thiomethyl-sulphoxide-conjugate-acetaminophen [extracellular space] <-> thiomethyl-sulphoxide-conjugate-acetaminophen [periplasm]

776. Thymidine diffusion extracellular to periplasm (THYMDtex)
   Thymidine [extracellular space] <-> Thymidine [periplasm]

777. Thymidine Transport in via Proton Symport Reversible, periplasmatic (THMDt2rpp)
   H+ [periplasm] + Thymidine [periplasm] <-> H+ [cytosol] + Thymidine [cytosol]

778. beta-glucuronidase reaction product export Tolfenamic Acid 1A, periplasmatic (TLF_A_1Atepp)
   Tolfenamic Acid 1A [cytosol] -> Tolfenamic Acid 1A [periplasm]

779. Tolfenamic Acid 1A diffusion extracellular to periplasm (TLF_A_1Atex)
   Tolfenamic Acid 1A [extracellular space] <-> Tolfenamic Acid 1A [periplasm]

780. beta-glucuronidase reaction product export Tolfenamic Acid 1B, periplasmatic (TLF_A_1Btepp)
   Tolfenamic Acid 1B [cytosol] -> Tolfenamic Acid 1B [periplasm]

781. Tolfenamic Acid 1B diffusion extracellular to periplasm (TLF_A_1Btex)
   Tolfenamic Acid 1B [extracellular space] <-> Tolfenamic Acid 1B [periplasm]

782. beta-glucuronidase reaction product export Tolfenamic Acid 1X, periplasmatic (TLF_A_1Xtepp)
   Tolfenamic Acid 1X [cytosol] -> Tolfenamic Acid 1X [periplasm]

783. Tolfenamic Acid 1X diffusion extracellular to periplasm (TLF_A_1Xtex)
   Tolfenamic Acid 1X [extracellular space] <-> Tolfenamic Acid 1X [periplasm]

784. beta-glucuronidase reaction product export Tolfenamic Acid 2A, periplasmatic (TLF_A_2Atepp)
   Tolfenamic Acid 2A [cytosol] -> Tolfenamic Acid 2A [periplasm]

785. Tolfenamic Acid 2A diffusion extracellular to periplasm (TLF_A_2Atex)
   Tolfenamic Acid 2A [extracellular space] <-> Tolfenamic Acid 2A [periplasm]

786. beta-glucuronidase reaction product export Tolfenamic Acid 2, periplasmatic (TLF_A_2tepp)
   Tolfenamic Acid 2 [cytosol] -> Tolfenamic Acid 2 [periplasm]

787. Tolfenamic Acid 2 diffusion extracellular to periplasm (TLF_A_2tex)
   Tolfenamic Acid 2 [extracellular space] <-> Tolfenamic Acid 2 [periplasm]

788. beta-glucuronidase reaction product export Tolfenamic Acid 3, periplasmatic (TLF_A_3tepp)
   Tolfenamic Acid 3 [cytosol] -> Tolfenamic Acid 3 [periplasm]

789. Tolfenamic Acid 3 diffusion extracellular to periplasm (TLF_A_3tex)
   Tolfenamic Acid 3 [extracellular space] <-> Tolfenamic Acid 3 [periplasm]

790. beta-glucuronidase reaction product export Tolfenamic Acid 4, periplasmatic (TLF_A_4tepp)
   Tolfenamic Acid 4 [cytosol] -> Tolfenamic Acid 4 [periplasm]

791. Tolfenamic Acid 4 diffusion extracellular to periplasm (TLF_A_4tex)
   Tolfenamic Acid 4 [extracellular space] <-> Tolfenamic Acid 4 [periplasm]

792. N-(2-Hydroxymethyl-3-Chlorophenyl)-Anthranilic Acid  diffusion extracellular to periplasm (TLF_A_M1tex)
   N-(2-Hydroxymethyl-3-Chlorophenyl)-Anthranilic Acid [extracellular space] <-> N-(2-Hydroxymethyl-3-Chlorophenyl)-Anthranilic Acid [periplasm]

793. Glucuronate transport in via proton symport N-(2-Hydroxymethyl-3-Chlorophenyl)-Anthranilic Acid, periplasmatic (TLF_A_M1t2pp)
   H+ [periplasm] + N-(2-Hydroxymethyl-3-Chlorophenyl)-Anthranilic Acid [periplasm] -> H+ [cytosol] + N-(2-Hydroxymethyl-3-Chlorophenyl)-Anthranilic Acid [cytosol]

794. N-(2-Hydroxymethyl-3-Chloro-4-Hydroxyphenyl)-Anthranilic Acid  diffusion extracellular to periplasm (TLF_A_M2tex)
   N-(2-Hydroxymethyl-3-Chloro-4-Hydroxyphenyl)-Anthranilic Acid [extracellular space] <-> N-(2-Hydroxymethyl-3-Chloro-4-Hydroxyphenyl)-Anthranilic Acid [periplasm]

795. Glucuronate transport in via proton symport N-(2-Hydroxymethyl-3-Chloro-4-Hydroxyphenyl)-Anthranilic Acid, periplasmatic (TLF_A_M2t2pp)
   H+ [periplasm] + N-(2-Hydroxymethyl-3-Chloro-4-Hydroxyphenyl)-Anthranilic Acid [periplasm] -> H+ [cytosol] + N-(2-Hydroxymethyl-3-Chloro-4-Hydroxyphenyl)-Anthranilic Acid [cytosol]

796. N-(2-Formyl-3-Chlorophenyl) Anthranilic Acid  diffusion extracellular to periplasm (TLF_A_M3tex)
   N-(2-Formyl-3-Chlorophenyl) Anthranilic Acid [extracellular space] <-> N-(2-Formyl-3-Chlorophenyl) Anthranilic Acid [periplasm]

797. Glucuronate transport in via proton symport N-(2-Formyl-3-Chlorophenyl) Anthranilic Acid, periplasmatic (TLF_A_M3t2pp)
   H+ [periplasm] + N-(2-Formyl-3-Chlorophenyl) Anthranilic Acid [periplasm] -> H+ [cytosol] + N-(2-Formyl-3-Chlorophenyl) Anthranilic Acid [cytosol]

798. Tolfenamic Acid M4A diffusion extracellular to periplasm (TLF_A_M4Atex)
   Tolfenamic Acid M4A [extracellular space] <-> Tolfenamic Acid M4A [periplasm]

799. Glucuronate transport in via proton symport Tolfenamic Acid M4A, periplasmatic (TLF_A_M4At2pp)
   H+ [periplasm] + Tolfenamic Acid M4A [periplasm] -> H+ [cytosol] + Tolfenamic Acid M4A [cytosol]

800. N-(2-Methyl-3- Chloro-4-Hydroxyphenyl)-Anthranilic Acid  diffusion extracellular to periplasm (TLF_A_M4tex)
   N-(2-Methyl-3- Chloro-4-Hydroxyphenyl)-Anthranilic Acid [extracellular space] <-> N-(2-Methyl-3- Chloro-4-Hydroxyphenyl)-Anthranilic Acid [periplasm]

801. Glucuronate transport in via proton symport N-(2-Methyl-3- Chloro-4-Hydroxyphenyl)-Anthranilic Acid, periplasmatic (TLF_A_M4t2pp)
   H+ [periplasm] + N-(2-Methyl-3- Chloro-4-Hydroxyphenyl)-Anthranilic Acid [periplasm] -> H+ [cytosol] + N-(2-Methyl-3- Chloro-4-Hydroxyphenyl)-Anthranilic Acid [cytosol]

802. Tolfenamic Acid M5A diffusion extracellular to periplasm (TLF_A_M5Atex)
   Tolfenamic Acid M5A [extracellular space] <-> Tolfenamic Acid M5A [periplasm]

803. Glucuronate transport in via proton symport Tolfenamic Acid M5A, periplasmatic (TLF_A_M5At2pp)
   H+ [periplasm] + Tolfenamic Acid M5A [periplasm] -> H+ [cytosol] + Tolfenamic Acid M5A [cytosol]

804. Tolfenamic Acid M5B diffusion extracellular to periplasm (TLF_A_M5Btex)
   Tolfenamic Acid M5B [extracellular space] <-> Tolfenamic Acid M5B [periplasm]

805. Glucuronate transport in via proton symport Tolfenamic Acid M5B, periplasmatic (TLF_A_M5Bt2pp)
   H+ [periplasm] + Tolfenamic Acid M5B [periplasm] -> H+ [cytosol] + Tolfenamic Acid M5B [cytosol]

806. N-(2-Methyl-3-Chloro-5-Hydroxyphenyl)-Anthranilic Acid  diffusion extracellular to periplasm (TLF_A_M5tex)
   N-(2-Methyl-3-Chloro-5-Hydroxyphenyl)-Anthranilic Acid [extracellular space] <-> N-(2-Methyl-3-Chloro-5-Hydroxyphenyl)-Anthranilic Acid [periplasm]

807. Glucuronate transport in via proton symport N-(2-Methyl-3-Chloro-5-Hydroxyphenyl)-Anthranilic Acid, periplasmatic (TLF_A_M5t2pp)
   H+ [periplasm] + N-(2-Methyl-3-Chloro-5-Hydroxyphenyl)-Anthranilic Acid [periplasm] -> H+ [cytosol] + N-(2-Methyl-3-Chloro-5-Hydroxyphenyl)-Anthranilic Acid [cytosol]

808. beta-glucuronidase reaction product export N-(2-Methyl-3-Chloro-5-Hydroxyphenyl)-Anthranilic Acid, periplasmatic (TLF_A_M5tepp)
   N-(2-Methyl-3-Chloro-5-Hydroxyphenyl)-Anthranilic Acid [cytosol] -> N-(2-Methyl-3-Chloro-5-Hydroxyphenyl)-Anthranilic Acid [periplasm]

809. N-(2-Carboxy-3-Chlorophenyl)-Anthranilic Acid  diffusion extracellular to periplasm (TLF_A_M6tex)
   N-(2-Carboxy-3-Chlorophenyl)-Anthranilic Acid [extracellular space] <-> N-(2-Carboxy-3-Chlorophenyl)-Anthranilic Acid [periplasm]

810. Glucuronate transport in via proton symport N-(2-Carboxy-3-Chlorophenyl)-Anthranilic Acid, periplasmatic (TLF_A_M6t2pp)
   H+ [periplasm] + N-(2-Carboxy-3-Chlorophenyl)-Anthranilic Acid [periplasm] -> H+ [cytosol] + N-(2-Carboxy-3-Chlorophenyl)-Anthranilic Acid [cytosol]

811. N-(2-Methyl-3-Chloro-4-Metoxyphenyl)-Anthranilic Acid  diffusion extracellular to periplasm (TLF_A_M9tex)
   N-(2-Methyl-3-Chloro-4-Metoxyphenyl)-Anthranilic Acid [extracellular space] <-> N-(2-Methyl-3-Chloro-4-Metoxyphenyl)-Anthranilic Acid [periplasm]

812. Glucuronate transport in via proton symport N-(2-Methyl-3-Chloro-4-Metoxyphenyl)-Anthranilic Acid, periplasmatic (TLF_A_M9t2pp)
   H+ [periplasm] + N-(2-Methyl-3-Chloro-4-Metoxyphenyl)-Anthranilic Acid [periplasm] -> H+ [cytosol] + N-(2-Methyl-3-Chloro-4-Metoxyphenyl)-Anthranilic Acid [cytosol]

813. beta-glucuronidase reaction product export Tolfenamic Acid, periplasmatic (TLF_Atepp)
   Tolfenamic Acid [cytosol] -> Tolfenamic Acid [periplasm]

814. Tolfenamic Acid diffusion extracellular to periplasm (TLF_Atex)
   Tolfenamic Acid [extracellular space] <-> Tolfenamic Acid [periplasm]

815. Telmisartan Glucuronide diffusion extracellular to periplasm (TLMS_GLCtex)
   Telmisartan Glucuronide [extracellular space] <-> Telmisartan Glucuronide [periplasm]

816. Glucuronate transport in via proton symport Telmisartan Glucuronide, periplasmatic (TLMS_GLCt2pp)
   H+ [periplasm] + Telmisartan Glucuronide [periplasm] -> H+ [cytosol] + Telmisartan Glucuronide [cytosol]

817. beta-glucuronidase reaction product export Telmisartan, periplasmatic (TLMStepp)
   Telmisartan [cytosol] -> Telmisartan [periplasm]

818. Telmisartan diffusion extracellular to periplasm (TLMStex)
   Telmisartan [extracellular space] <-> Telmisartan [periplasm]

819. beta-glucuronidase reaction product export thiomethyl-conjugate-acetaminophen, periplasmatic (TMACMPtepp)
   thiomethyl-conjugate-acetaminophen [cytosol] -> thiomethyl-conjugate-acetaminophen [periplasm]

820. thiomethyl-conjugate-acetaminophen diffusion extracellular to periplasm (TMACMPtex)
   thiomethyl-conjugate-acetaminophen [extracellular space] <-> thiomethyl-conjugate-acetaminophen [periplasm]

821. Tolcapone N-Acetyl Amino Glucuronide diffusion extracellular to periplasm (TOLCP_AC_GLCtex)
   Tolcapone N-Acetyl Amino Glucuronide [extracellular space] <-> Tolcapone N-Acetyl Amino Glucuronide [periplasm]

822. Glucuronate transport in via proton symport Tolcapone N-Acetyl Amino Glucuronide, periplasmatic (TOLCP_AC_GLCt2pp)
   H+ [periplasm] + Tolcapone N-Acetyl Amino Glucuronide [periplasm] -> H+ [cytosol] + Tolcapone N-Acetyl Amino Glucuronide [cytosol]

823. beta-glucuronidase reaction product export Tolcapone N-Acetyl Amino Metabolite, periplasmatic (TOLCP_ACtepp)
   Tolcapone N-Acetyl Amino Metabolite [cytosol] -> Tolcapone N-Acetyl Amino Metabolite [periplasm]

824. Tolcapone N-Acetyl Amino Metabolite diffusion extracellular to periplasm (TOLCP_ACtex)
   Tolcapone N-Acetyl Amino Metabolite [extracellular space] <-> Tolcapone N-Acetyl Amino Metabolite [periplasm]

825. Tolcapone Amine Glucuronide diffusion extracellular to periplasm (TOLCP_AM_GLCtex)
   Tolcapone Amine Glucuronide [extracellular space] <-> Tolcapone Amine Glucuronide [periplasm]

826. Glucuronate transport in via proton symport Tolcapone Amine Glucuronide, periplasmatic (TOLCP_AM_GLCt2pp)
   H+ [periplasm] + Tolcapone Amine Glucuronide [periplasm] -> H+ [cytosol] + Tolcapone Amine Glucuronide [cytosol]

827. beta-glucuronidase reaction product export Tolcapone Amine Derivative, periplasmatic (TOLCP_AMtepp)
   Tolcapone Amine Derivative [cytosol] -> Tolcapone Amine Derivative [periplasm]

828. Tolcapone Amine Derivative diffusion extracellular to periplasm (TOLCP_AMtex)
   Tolcapone Amine Derivative [extracellular space] <-> Tolcapone Amine Derivative [periplasm]

829. Tolcapone 3-Beta-D-Glucuronide diffusion extracellular to periplasm (TOLCP_GLCtex)
   Tolcapone 3-Beta-D-Glucuronide [extracellular space] <-> Tolcapone 3-Beta-D-Glucuronide [periplasm]

830. Glucuronate transport in via proton symport Tolcapone 3-Beta-D-Glucuronide, periplasmatic (TOLCP_GLCt2pp)
   H+ [periplasm] + Tolcapone 3-Beta-D-Glucuronide [periplasm] -> H+ [cytosol] + Tolcapone 3-Beta-D-Glucuronide [cytosol]

831. beta-glucuronidase reaction product export Tolcapone?Ñ?è, periplasmatic (TOLCPtepp)
   Tolcapone [cytosol] -> Tolcapone [periplasm]

832. Tolcapone?Ñ?è diffusion extracellular to periplasm (TOLCPtex)
   Tolcapone [extracellular space] <-> Tolcapone [periplasm]

833. beta-glucuronidase reaction product export Tempol Hydroxylamine, periplasmatic (TPNOHtepp)
   Tempol Hydroxylamine [cytosol] -> Tempol Hydroxylamine [periplasm]

834. Tempol Hydroxylamine diffusion extracellular to periplasm (TPNOHtex)
   Tempol Hydroxylamine [extracellular space] <-> Tempol Hydroxylamine [periplasm]

835. Tempol 1-O-Glucuronide And 4-O-Glucoside diffusion extracellular to periplasm (TPNO_1GLC_4Gtex)
   Tempol 1-O-Glucuronide And 4-O-Glucoside [extracellular space] <-> Tempol 1-O-Glucuronide And 4-O-Glucoside [periplasm]

836. Glucuronate transport in via proton symport Tempol 1-O-Glucuronide And 4-O-Glucoside, periplasmatic (TPNO_1GLC_4Gt2pp)
   H+ [periplasm] + Tempol 1-O-Glucuronide And 4-O-Glucoside [periplasm] -> H+ [cytosol] + Tempol 1-O-Glucuronide And 4-O-Glucoside [cytosol]

837. Tempol 4-O-Glucuronide diffusion extracellular to periplasm (TPNO_4GLCtex)
   Tempol 4-O-Glucuronide [extracellular space] <-> Tempol 4-O-Glucuronide [periplasm]

838. Glucuronate transport in via proton symport Tempol 4-O-Glucuronide, periplasmatic (TPNO_4GLCt2pp)
   H+ [periplasm] + Tempol 4-O-Glucuronide [periplasm] -> H+ [cytosol] + Tempol 4-O-Glucuronide [cytosol]

839. beta-glucuronidase reaction product export Tempol 4-O-Glucoside, periplasmatic (TPNO_4Gtepp)
   Tempol 4-O-Glucoside [cytosol] -> Tempol 4-O-Glucoside [periplasm]

840. Tempol 4-O-Glucoside diffusion extracellular to periplasm (TPNO_4Gtex)
   Tempol 4-O-Glucoside [extracellular space] <-> Tempol 4-O-Glucoside [periplasm]

841. L-tryptophan diffusion extracellular to periplasm (TRP_Ltex)
   L-tryptophan [extracellular space] <-> L-tryptophan [periplasm]

842. L-tryptophan reversible transport via proton symport, periplasmatic (TRPt2rpp)
   H+ [periplasm] + L-tryptophan [periplasm] <-> H+ [cytosol] + L-tryptophan [cytosol]

843. thiomethyl-sulphoxide-acetaminophen-glucuronide diffusion extracellular to periplasm (TSACMGLUCtex)
   thiomethyl-sulphoxide-acetaminophen-glucuronide [extracellular space] <-> thiomethyl-sulphoxide-acetaminophen-glucuronide [periplasm]

844. Glucuronate transport in via proton symport thiomethyl-sulphoxide-acetaminophen-glucuronide, periplasmatic (TSACMGLUCt2pp)
   H+ [periplasm] + thiomethyl-sulphoxide-acetaminophen-glucuronide [periplasm] -> H+ [cytosol] + thiomethyl-sulphoxide-acetaminophen-glucuronide [cytosol]

845. tetradecanoate (n-C14:0) diffusion extracellular to periplasm (TTDCAtex)
   tetradecanoate (n-C14:0) [extracellular space] <-> tetradecanoate (n-C14:0) [periplasm]

846. Tetradecanoate transport via proton symport, periplasmatic (TTDCAt2pp)
   H+ [periplasm] + tetradecanoate (n-C14:0) [periplasm] -> H+ [cytosol] + tetradecanoate (n-C14:0) [cytosol]

847. uracil diffusion extracellular to periplasm (URAtex)
   uracil [extracellular space] <-> uracil [periplasm]

848. uracil transport in via proton symport, periplasmatic (URAt2pp)
   H+ [periplasm] + uracil [periplasm] -> H+ [cytosol] + uracil [cytosol]

849. Uridine diffusion extracellular to periplasm (URItex)
   Uridine [extracellular space] <-> Uridine [periplasm]

850. Uridine Transport in via Proton Symport Reversible, periplasmatic (URIt2rpp)
   H+ [periplasm] + Uridine [periplasm] <-> H+ [cytosol] + Uridine [cytosol]

851. L-valine diffusion extracellular to periplasm (VAL_Ltex)
   L-valine [extracellular space] <-> L-valine [periplasm]

852. L-valine reversible transport via proton symport, periplasmatic (VALt2rpp)
   H+ [periplasm] + L-valine [periplasm] <-> H+ [cytosol] + L-valine [cytosol]

853. Xanthine diffusion extracellular to periplasm (XANtex)
   Xanthine [extracellular space] <-> Xanthine [periplasm]

854. xanthine transport in via proton symport, periplasmatic (XANt2pp)
   H+ [periplasm] + Xanthine [periplasm] -> H+ [cytosol] + Xanthine [cytosol]

855. aldehydo-D-xylose diffusion extracellular to periplasm (XYL_Dtex)
   aldehydo-D-xylose [extracellular space] <-> aldehydo-D-xylose [periplasm]

856. D-xylose transport via ABC system, periplasmatic (XYLabcpp)
   ATP [cytosol] + H2O [cytosol] + aldehydo-D-xylose [periplasm] -> ADP [cytosol] + H+ [cytosol] + phosphate [cytosol] + aldehydo-D-xylose [cytosol]

857. D-Xylose Reversible Transport, periplasmatic (XYLtpp)
   aldehydo-D-xylose [periplasm] <-> aldehydo-D-xylose [cytosol]

858. Zinc diffusion extracellular to periplasm (ZN2tex)
   Zinc [extracellular space] <-> Zinc [periplasm]

859. zinc transport via ABC system, periplasmatic (ZNabcpp), EC 3.6.3.5
   ATP [cytosol] + H2O [cytosol] + Zinc [periplasm] -> ADP [cytosol] + H+ [cytosol] + phosphate [cytosol] + Zinc [cytosol]